One subsystem of AGORA 1.03 Anaerococcus hydrogenalis DSM 7454, a genome-scale metabolic model of Anaerococcus hydrogenalis DSM 7454: 6 reactions and 7 genes.

1. D-Fructose 1-Phosphate D-Glyceraldehyde-3-Phosphate-Lyase, EC 4.1.2.13
   D-Fructose 1-phosphate <=> Dihydroxyacetone phosphate + D-Glyceraldehyde  (cytosol)
   Genes: 561177.4.peg.1569

2. Hexokinase (D-Mannose:ATP), EC 2.7.1.1, 2.7.1.7
   ATP + D-Mannose => ADP + H+ + D-Mannose 6-phosphate  (cytosol)

3. Mannose-6-Phosphate Isomerase, EC 5.3.1.8
   D-Mannose 6-phosphate <=> D-Fructose 6-phosphate  (cytosol)
   Genes: 561177.4.peg.1447

4. mannitol-1-phosphate 5-dehydrogenase, EC 1.1.1.17
   D-Mannitol 1-phosphate + NAD+ <=> D-Fructose 6-phosphate + H+ + NADH  (cytosol)
   Genes: 561177.4.peg.526

5. sorbitol-6-phosphate dehydrogenase, EC 1.1.1.140
   NAD+ + D-Sorbitol 6-phosphate <=> D-Fructose 6-phosphate + H+ + NADH  (cytosol)
   Genes: 561177.4.peg.1134 or 561177.4.peg.537

6. Hexokinase (D-Fructose:ATP), EC 2.7.1.1, 2.7.1.4
   ATP + D-Fructose => ADP + D-Fructose 6-phosphate + H+  (cytosol)
   Genes: 561177.4.peg.456 and 561177.4.peg.457

Genes: 561177.4.peg.1569, 561177.4.peg.456, 561177.4.peg.457, 561177.4.peg.526, 561177.4.peg.1447, 561177.4.peg.1134, 561177.4.peg.537

Subsystem: Fructose and mannose metabolism